Riboflavin metabolism in Paracoccus denitrificans
Subsystem of Paracoccus_newNamespaces_cFBA (Riemer1818/cattlelyst_models_2021), a genome-scale metabolic model of Paracoccus denitrificans. It holds 10 reactions and 11 genes.
The model file names no subsystems; reactions are grouped by the subsystem or pathway that their identifiers have in BiGG, VMH, KEGG or MetaCyc, so a group may be only a fragment of its pathway.

1. D ribulose 5 phosphate formate lyase L 3 4 dihydroxybutan 2 one 4 phosphate forming (rxn05040[c0]), EC 4.1.99.12
   D-Ribulose5-phosphate -> H+ + Formate + 3-4-dihydroxy-2-butanone4-phosphate  (cytosol)
   Genes: (fig|266.10.peg.2928 or fig|266.10.peg.1693) and (fig|266.10.peg.5154 or fig|266.10.peg.1693)

2. 5 amino 6 D ribitylaminouracil butanedionetransferase (rxn03080[c0]), EC 2.5.1.78
   3-4-dihydroxy-2-butanone4-phosphate + 4--1-D-Ribitylamino-5-aminouracil <-> H+ + Phosphate + 2 H2O + 6-7-Dimethyl-8--1-D-ribityllumazine  (cytosol)
   Genes: fig|266.10.peg.1694

3. 6 7 Dimethyl 8 1 D ribityllumazine 6 7 dimethyl 8 1 D ribityllumazine 2 3 butanediyltransferase (rxn00048[c0]), EC 2.5.1.9
   H+ + 2 6-7-Dimethyl-8--1-D-ribityllumazine -> Riboflavin + 4--1-D-Ribitylamino-5-aminouracil  (cytosol)
   Genes: fig|266.10.peg.1691

4. ATP:riboflavin 5'-phosphotransferase (rxn00392[c0]), EC 2.7.1.26
   ATP + Riboflavin <-> H+ + ADP + FMN  (cytosol)
   Genes: fig|266.10.peg.2864 and fig|266.10.peg.2864

5. ATP:FMN adenylyltransferase (rxn00122[c0]), EC 2.7.7.2
   ATP + FMN -> PPi + FAD  (cytosol)
   Genes: fig|266.10.peg.2864 and fig|266.10.peg.2864

6. GTP 7 8 8 9 dihydrolase diphosphate forming (rxn00300[c0]), EC 3.5.4.25
   3 H2O + GTP -> PPi + 3 H+ + Formate + 2,5-Diamino-6-(5'-phosphoribosylamino)-4-pyrimidineone  (cytosol)
   Genes: fig|266.10.peg.5154 or fig|266.10.peg.1693

7. 2 5 Diamino 6 hydroxy 4 5 phosphoribosylamino pyrimidine 2 aminohydrolase (rxn02475[c0]), EC 3.5.4.26
   H+ + H2O + 2,5-Diamino-6-(5'-phosphoribosylamino)-4-pyrimidineone -> NH3 + 5-Amino-6--5-phosphoribosylaminouracil  (cytosol)
   Genes: (fig|266.10.peg.1687 and (fig|266.10.peg.1905 or fig|266.10.peg.1687)) or fig|266.10.peg.1987 or fig|266.10.peg.3423 or fig|266.10.peg.3432

8. 5-amino-6-(5-phosphoribitylamino)uracil:NADP+ 1'-oxidoreductase (rxn02474[c0]), EC 1.1.1.193
   NADP + 5-Amino-6--5-phosphoribitylaminouracil <-> H+ + NADPH + 5-Amino-6--5-phosphoribosylaminouracil  (cytosol)
   Genes: fig|266.10.peg.1687 or fig|266.10.peg.1687

9. pyrimidine phosphatase (rxn05039[c0]), EC 3.1.3.-, 3.1.3.104
   H2O + 5-Amino-6--5-phosphoribitylaminouracil -> Phosphate + 4--1-D-Ribitylamino-5-aminouracil  (cytosol)
   Genes: unknown gene

10. 5,6-dimethylbenzimidazole synthase (rxn15951[c0]), EC 1.13.11.79, 1.14.99.40
   O2 + FMNH2 -> H2O + D-Erythrose4-phosphate + Dimethylbenzimidazole  (cytosol)

Genes: fig|266.10.peg.2928, fig|266.10.peg.1693, fig|266.10.peg.5154, fig|266.10.peg.2864, fig|266.10.peg.1694, fig|266.10.peg.1691, fig|266.10.peg.1687, fig|266.10.peg.1905, fig|266.10.peg.1987, fig|266.10.peg.3423, fig|266.10.peg.3432